One subsystem of ArabidopsisCoreModel (emilpaulitz/PCM), a genome-scale metabolic model of an organism or community that the file does not name: 8 reactions.
The model file names no subsystems; reactions are grouped by the subsystem or pathway that their identifiers have in BiGG, VMH, KEGG or MetaCyc, so a group may be only a fragment of its pathway.

reaction | equation | compartment | EC | gene rule | PMID
Import Pi | 3 ATP [cytosol] + 3 H2O [cytosol] => 2 H+ [chloroplast] + Orthophosphate [chloroplast] + 3 ADP [cytosol] + 3 Orthophosphate [cytosol] | several | - | - | -
Import NO3 | 2 ATP + 2 H2O => 2 ADP + 2 H+ + 2 Orthophosphate + Nitrate | cytosol | - | - | -
Import SO4 | 3 ATP + 3 H2O => 3 ADP + 3 H+ + 3 Orthophosphate + Sulfate | cytosol | - | - | -
Boundary reactions, cytosol, enters the system: CO2; H2O; Ammonia; Hydrogen sulfide.
Boundary reactions, cytosol, leaves the system: O2.

Subsystem: import